ModelinRefCondition_gthrd_c (bgoli/cbmpy-dev): Carotenoid biosynthesis
Organism: an organism or community that the file does not name
13 reactions.
The model file names no subsystems; reactions are grouped by the subsystem or pathway that their identifiers have in BiGG, VMH, KEGG or MetaCyc, so a group may be only a fragment of its pathway.

1. Geranylgeranyl-diphosphate_geranylgeranyl-diphosphate geranylgeranyltransferase (PHYTES), EC 2.5.1.32, 2.5.1.99
   2 Geranylgeranyl diphosphate -> Diphosphate + Prephytoene diphosphate  (cytosol)

2. prephytoene diphosphate_geranylgeranyl-diphosphategeranylgeranyltransferase (PHYTES2)
   Prephytoene diphosphate -> Diphosphate + Phytoene  (cytosol)

3. Phytoene dehydrogenase (PHYTEDH1)
   NAD+ + Phytoene -> H+ + NADH + Phytofluene  (cytosol)

4. Phytofluene dehydrogenase(2) (PHYTFDH2)
   NADP+ + Phytofluene -> H+ + NADPH + zeta-Carotene  (cytosol)

5. zeta-carotene desaturase (ZCAROTDH1)
   H+ + O2 + NADPH + zeta-Carotene -> 2 H2O + NADP+ + Neurosporene  (cytosol)

6. zeta-carotene desaturase(2) (ZCAROTDH2)
   H+ + O2 + NADPH + Neurosporene -> 2 H2O + NADP+ + Lycopene  (cytosol)

7. Lycopene cyclase (LYCOPC), EC 5.5.1.19
   Lycopene -> gamma-Carotene  (cytosol)

8. gamma carotene bcyclase (GCATENEC), EC 5.5.1.19
   gamma-Carotene -> beta-Carotene  (cytosol)

9. beta-carotene ketolase (BCAROKE), EC 1.13.99, 1.14.99
   O2 + beta-Carotene -> H2O + Echinenone  (cytosol)

10. beta-carotene hydroxylase (BCAROHX)
   H+ + O2 + NADPH + beta-Carotene -> H2O + NADP+ + beta-Cryptoxanthin  (cytosol)

11. beta-carotene hydroxylase (BCAROHX2)
   H+ + O2 + NADPH + beta-Cryptoxanthin -> H2O + NADP+ + Zeaxanthin  (cytosol)

12. Phytofluene dehydrogenase (PHYTFDH1)
   NAD+ + Phytofluene -> H+ + NADH + zeta-Carotene  (cytosol)

13. Phytoene dehydrogenase(2) (PHYTEDH2)
   NADP+ + Phytoene -> H+ + NADPH + Phytofluene  (cytosol)